Glutathione metabolism in an organism or community that the file does not name
Subsystem of Model Exported from COBRA Toolbox (CarolinSchulte/bacteroid-metabolism), a genome-scale metabolic model of an organism or community that the file does not name. It holds 3 reactions and 3 genes.

- ATP + L-Glutamate + L-Cysteine -> ADP + Phosphate + H+ + gamma-Glutamylcysteine in the cytosol_0. glutamate-cysteine ligase (EC 6.3.2.2), encoded by RL_RS04470. GshA detected in bacteroid proteome; Pea bacteroids contain high levels of glutathione according to Moran et al. 2000 and Matamoros et al. 2012
- ATP + Glycine + gamma-Glutamylcysteine -> ADP + Phosphate + GSH + H+ in the cytosol_0. glutathione synthase (EC 6.3.2.3), encoded by RL_RS01765. Pea bacteroids contain high levels of glutathione according to Moran et al. 2000 and Matamoros et al. 2012; GshB detected in bacteroid proteome
- NADP + 2 GSH <-> NADPH + H+ + Oxidized glutathione in the cytosol_0. glutathione reductase (EC 1.8.1.7), encoded by RL_RS13915. Pea bacteroids contain high levels of glutathione according to Moran et al. 2000 and Matamoros et al. 2012; Gor detected in bacteroid proteome

Genes: RL_RS13915, RL_RS01765, RL_RS04470